Glutathione metabolism in Helicobacter pylori oki154
Subsystem of 1382923.3 (emmamglass/PATHGENN), a genome-scale metabolic model of Helicobacter pylori oki154. It holds 9 reactions and 5 genes.
The model file names no subsystems; reactions are grouped by the subsystem or pathway that their identifiers have in BiGG, VMH, KEGG or MetaCyc, so a group may be only a fragment of its pathway.
Identifiers like hpye:HPOKI154_04255 are KEGG genes, often of other species, which seem to stand in for this genome's matching genes.

1. S-adenosylmethioninamine:cadaverine 3-aminopropyltransferase (rxn12049_c), EC 2.5.1.16
   Cadaverine + S-Adenosylmethioninamine ⇌ Aminopropylcadaverine + H+ + 5-Methylthioadenosine  (cytosol)
   Genes: hpye:HPOKI154_04255

2. Isocitrate Dehydrogenase (Nadp+) (rxn33806_c), EC 1.1.1.42
   NADP + Isocitrate → NADPH + CO2 + 2-Oxoglutarate  (cytosol)
   Genes: hpye:HPOKI154_07900

3. (5-Glutamyl)-peptide:amino-acid 5-glutamyltransferase (rxn11997_c), EC 2.3.2.2
   R-S-Glutathione + H2O ⇌ R-S-Cysteinylglycine + L-Glutamate  (cytosol)
   Genes: hpye:HPOKI154_05570

4. Glutathione Gamma-Glutamylaminopeptidase (rxn33431_c), EC 2.3.2.2, 3.4.19.13
   H2O + GSH ⇌ L-Glutamate + Cys-Gly  (cytosol)
   Genes: hpye:HPOKI154_05570

5. Glutathione:L-Amino-Acid 5-Glutamyltransferase (rxn05952_c), EC 2.3.2.2
   L-Amino acid + GSH ⇌ (5-L-Glutamyl)-L-amino acid + Cys-Gly  (cytosol)
   Genes: hpye:HPOKI154_05570

6. L-cysteinylglycine dipeptidase (rxn32991_c), EC 3.4.11.1, 3.4.11.2, 3.4.11.23
   H2O + Cys-Gly ⇌ Glycine + L-Cysteine  (cytosol)
   Genes: hpye:HPOKI154_02925

7. Cytosol Aminopeptidase (rxn31689_c), EC 3.4.11.1, 3.4.11.2, 3.4.11.23
   H2O + R-S-Cysteinylglycine ⇌ R-S-Alanine + Glycine  (cytosol)
   Genes: hpye:HPOKI154_02925

8. gamma-L-Glutamyl-L-cysteinyl-glycine:spermidine ligase (ADP-forming) (rxn01403_c), EC 6.3.1.8, 6.3.1.9
   Spermidine + ATP + GSH → Glutathionylspermidine + ADP + Phosphate + H+  (cytosol)
   Genes: zal:AZF00_15680

9. gamma-L-Glutamyl-L-cysteinyl-glycine:spermidine amidase (rxn01404_c), EC 3.5.1.-, 3.5.1.78
   H2O + Glutathionylspermidine ⇌ GSH + Spermidine  (cytosol)
   Genes: zal:AZF00_15680

Genes: zal:AZF00_15680, hpye:HPOKI154_04255, hpye:HPOKI154_07900, hpye:HPOKI154_05570, hpye:HPOKI154_02925